oxalate degradation II in an organism or community that the file does not name
Subsystem of ecoli_k12_genome (kshitijtandon/fisabio-gapseq-workshop), a genome-scale metabolic model of an organism or community that the file does not name. It holds 3 reactions and 3 genes.

- H+ + Oxalate + Succinyl-CoA ⇌ Succinate + Oxalyl-CoA in the cytosol. Succinyl-CoA:oxalate CoA-transferase (EC 2.8.3.2), encoded by NP_416872.4.
- H+ + Oxalyl-CoA → CO2 + Formyl-CoA in the cytosol. oxalyl-CoA carboxy-lyase (formyl-CoA-forming) (EC 4.1.1.8), encoded by NP_416874.1.
- Oxalate + Formyl-CoA ⇌ Formate + Oxalyl-CoA in the cytosol. formyl-CoA:oxalate CoA-transferase (EC 2.8.3.16), encoded by NP_416875.1.

Genes: NP_416872.4, NP_416874.1, NP_416875.1